AGORA2 Staphylococcus aureus A9754: Tryptophan metabolism
Organism: Staphylococcus aureus A9754
9 reactions and 14 genes.

1. Acetyl Coenzyme A C-Acetyltransferase, EC 2.3.1.9
   2 Acetyl-CoA <=> Acetoacetyl-CoA + CoA  (cytosol)
   Genes: (SKAG_RS11045 or SKAG_RS10755 or SKAG_RS14815) or (SKAG_RS14815 or SKAG_RS11045)

2. anthranilate synthase, EC 4.1.3.27
   chorismate + L-glutamine => anthranilate + L-glutamate + H+ + Pyruvate  (cytosol)
   Genes: 553590.4.430_1.peg or 553590.4.431_2.peg

3. anthranilate phosphoribosyltransferase, EC 2.4.2.18
   anthranilate + 5-Phospho-alpha-D-ribose 1-diphosphate => Diphosphate + N-(5-Phospho-D-ribosyl)anthranilate  (cytosol)
   Genes: 553590.4.432_5.peg

4. phosphoribosylanthranilate isomerase, EC 5.3.1.24
   N-(5-Phospho-D-ribosyl)anthranilate <=> 1-(2-Carboxyphenylamino)-1-deoxy-D-ribulose 5-phosphate  (cytosol)
   Genes: 553590.4.434_6.peg

5. indole-3-glycerol-phosphate synthase, EC 4.1.1.48
   1-(2-Carboxyphenylamino)-1-deoxy-D-ribulose 5-phosphate + H+ => C-(3-Indolyl)-glycerol 3-phosphate + CO2 + H2O  (cytosol)
   Genes: 553590.4.433_9.peg

6. tryptophan synthase (indoleglycerol phosphate), EC 4.2.1.20
   C-(3-Indolyl)-glycerol 3-phosphate + L-serine => Glyceraldehyde 3-phosphate + H2O + L-tryptophan  (cytosol)
   Genes: 553590.4.435_11.peg or 553590.4.436_10.peg

7. (1S,2R)-1-C-(indol-3-yl)glycerol 3-phosphate, EC 4.2.1.20
   C-(3-Indolyl)-glycerol 3-phosphate <=> Glyceraldehyde 3-phosphate + Indole  (cytosol)
   Genes: SKAG_RS06915 and SKAG_RS06920

8. tryptophan synthase (indole), EC 4.2.1.122, 4.2.1.20
   Indole + L-serine => H2O + L-tryptophan  (cytosol)
   Genes: SKAG_RS06915 and SKAG_RS06920

9. anthranilate synthase 2, EC 4.1.3.27
   chorismate + Ammonium => anthranilate + H2O + H+ + Pyruvate  (cytosol)
   Genes: SKAG_RS06895 and SKAG_RS06890

Genes: SKAG_RS11045, SKAG_RS10755, SKAG_RS14815, 553590.4.432_5.peg, 553590.4.430_1.peg, 553590.4.431_2.peg, SKAG_RS06895, SKAG_RS06890, 553590.4.433_9.peg, 553590.4.434_6.peg, 553590.4.435_11.peg, 553590.4.436_10.peg, SKAG_RS06915, SKAG_RS06920